One subsystem of Psychrobacter_sp_S7_bc06_testmultiplegenomes (TheMEMOLab/SalmonMicrobialGenomeAtlas_SMGA), a genome-scale metabolic model of an organism or community that the file does not name: 13 reactions and 17 genes.

1. 3-deoxy-D-arabino-heptulosonate 7-phosphate synthetase, EC 2.5.1.54
   D-Erythrose 4-phosphate + H2O + Phosphoenolpyruvate -> 2-Dehydro-3-deoxy-D-arabino-heptonate 7-phosphate + phosphate  (cytosol)
   Genes: Psychrobacter_sp._S7_bc06__testmultiplegenomes.RAST.CDS.1462

2. 3-dehydroquinate synthase, EC 4.2.3.4
   2-Dehydro-3-deoxy-D-arabino-heptonate 7-phosphate -> 3-Dehydroquinate + phosphate  (cytosol)
   Genes: Psychrobacter_sp._S7_bc06__testmultiplegenomes.RAST.CDS.2330

3. 3-dehydroquinate dehydratase, irreversible, EC 4.2.1.10
   3-Dehydroquinate -> 3-Dehydroshikimate + H2O  (cytosol)
   Genes: Psychrobacter_sp._S7_bc06__testmultiplegenomes.RAST.CDS.1424

4. shikimate dehydrogenase, EC 1.1.1.25, 1.1.1.282
   3-Dehydroshikimate + H+ + NADPH <-> NADP+ + Shikimate  (cytosol)
   Genes: Psychrobacter_sp._S7_bc06__testmultiplegenomes.RAST.CDS.141

5. shikimate kinase, EC 2.7.1.71
   ATP + Shikimate -> ADP + H+ + Shikimate 5-phosphate  (cytosol)
   Genes: Psychrobacter_sp._S7_bc06__testmultiplegenomes.RAST.CDS.2331

6. 3-phosphoshikimate 1-carboxyvinyltransferase, EC 2.5.1.19
   Phosphoenolpyruvate + Shikimate 5-phosphate <-> 5-O-(1-Carboxyvinyl)-3-phosphoshikimate + phosphate  (cytosol)
   Genes: Psychrobacter_sp._S7_bc06__testmultiplegenomes.RAST.CDS.1196 or Psychrobacter_sp._S7_bc06__testmultiplegenomes.RAST.CDS.1196

7. chorismate synthase, EC 4.2.3.5
   5-O-(1-Carboxyvinyl)-3-phosphoshikimate -> chorismate + phosphate  (cytosol)
   Genes: Psychrobacter_sp._S7_bc06__testmultiplegenomes.RAST.CDS.861

8. chorismate mutase, EC 5.4.99.5
   chorismate -> Prephenate  (cytosol)
   Genes: Psychrobacter_sp._S7_bc06__testmultiplegenomes.RAST.CDS.1194 or Psychrobacter_sp._S7_bc06__testmultiplegenomes.RAST.CDS.1194

9. prephenate dehydratase, EC 4.2.1.51, 4.2.1.91
   H+ + Prephenate -> CO2 + H2O + keto-phenylpyruvate  (cytosol)
   Genes: Psychrobacter_sp._S7_bc06__testmultiplegenomes.RAST.CDS.1194 or Psychrobacter_sp._S7_bc06__testmultiplegenomes.RAST.CDS.1194

10. Phenylalanine Transaminase, EC 2.6.1.1, 2.6.1.5, 2.6.1.57
   2-Oxoglutarate + L-phenylalanine <-> L-glutamate + keto-phenylpyruvate  (cytosol)
   Genes: Psychrobacter_sp._S7_bc06__testmultiplegenomes.RAST.CDS.1224 or (Psychrobacter_sp._S7_bc06__testmultiplegenomes.RAST.CDS.1755 or Psychrobacter_sp._S7_bc06__testmultiplegenomes.RAST.CDS.1756) or (Psychrobacter_sp._S7_bc06__testmultiplegenomes.RAST.CDS.1195 and Psychrobacter_sp._S7_bc06__testmultiplegenomes.RAST.CDS.2355) or (Psychrobacter_sp._S7_bc06__testmultiplegenomes.RAST.CDS.1768 or Psychrobacter_sp._S7_bc06__testmultiplegenomes.RAST.CDS.1072)

11. Phenylpyruvate:Oxygen Oxidoreductase (Hydroxylating, Decarboxylating), EC 1.13.11.27
   O2 + keto-phenylpyruvate -> 2-Hydroxyphenylacetate + CO2  (cytosol)
   Genes: Psychrobacter_sp._S7_bc06__testmultiplegenomes.RAST.CDS.1226

12. L-Phenylalanine,tetrahydrobiopterin:oxygen oxidoreductase
   O2 + L-phenylalanine + 5,6,7,8-tetrahydrobiopterin -> 6,7-dihydrobiopterin + H2O + L-tyrosine  (cytosol)
   Genes: Psychrobacter_sp._S7_bc06__testmultiplegenomes.RAST.CDS.1227

13. L-Phenylalanine, Tetrahydrobiopterin:Oxygen Oxidoreductase (4-Hydroxylating)
   O2 + L-phenylalanine + 5,6,7,8-tetrahydrobiopterin -> 4a-hydroxytetrahydrobiopterin + L-tyrosine  (cytosol)
   Genes: Psychrobacter_sp._S7_bc06__testmultiplegenomes.RAST.CDS.1227

Subsystem: Phenylalanine metabolism